2014_05_13_model (marichards/methanococcus): Lysine biosynthesis
Organism: an organism or community that the file does not name
9 reactions and 5 genes.
The model file names no subsystems; reactions are grouped by the subsystem or pathway that their identifiers have in BiGG, VMH, KEGG or MetaCyc, so a group may be only a fragment of its pathway.

- L-2-Amino-6-oxopimelate => H + H2O + tetrahydrodipicolinate in the cytosol. rxn03012 (EC 3.5.99.-), no gene assigned.
- Acetyl-CoA + H2O + tetrahydrodipicolinate => CoA + L-2-Acetamido-6-oxopimelate in the cytosol. Acetyl-CoA:L-2,3,4,5-tetrahydrodipicolinate N2-acetyltransferase (EC 2.3.1.89), encoded by mmp0350.
- L-Glutamate + L-2-Acetamido-6-oxopimelate => 2-Oxoglutarate + N-acetyl-LL-2_6-diaminopimelate in the cytosol. Acetyl-L,L-diaminopimelate aminotransferase (EC 2.6.1.-), encoded by mmp1072.
- H2O + N-acetyl-LL-2_6-diaminopimelate => Acetate + LL-2_6-Diaminopimelate in the cytosol. N6-Acetyl-LL-2,6-diaminoheptanedioate amidohydrolase (EC 3.5.1.47), no gene assigned.
- LL-2_6-Diaminopimelate <=> meso-2_6-Diaminopimelate in the cytosol. LL-2,6-Diaminoheptanedioate 2-epimerase (EC 5.1.1.7), encoded by mmp0917.
- H + meso-2_6-Diaminopimelate => CO2 + L-Lysine in the cytosol. meso-2,6-Diaminoheptanedioate carboxy-lyase (EC 4.1.1.20), encoded by mmp1200.
- ATP + meso-2_6-Diaminopimelate + UDP-N-acetylmuramoyl-L-alanyl-D-glutamate => H + Phosphate + ADP + UDP-N-acetylmuramoyl-L-alanyl-D-gamma-glutamyl-meso-2-6-diaminopimelate in the cytosol. UDP-N-acetylmuramoyl-L-alanyl-D-glutamate:meso-2,6- (EC 6.3.2.13), no gene assigned.
- ATP + UDP-N-acetylmuramoyl-L-alanyl-D-gamma-glutamyl-meso-2-6-diaminopimelate + Ala-Ala => H + Phosphate + ADP + UDP-N-acetylmuramoyl-L-alanyl-D-glutamyl-6-carboxy-L-lysyl-D-alanyl-_D-alanine in the cytosol. UDP-N-acetylmuramoyl-L-alanyl-D-glutamyl-meso-2,6- (EC 6.3.2.10, 6.3.2.15), no gene assigned.
- H + NADPH + Dihydrodipicolinate => NADP + tetrahydrodipicolinate in the cytosol. 2,3,4,5-Tetrahydrodipicolinate:NADP+ oxidoreductase (EC 1.3.1.26), encoded by mmp0923.

Genes: mmp0917, mmp1200, mmp0350, mmp1072, mmp0923